Glyoxylate and dicarboxylate metabolism in an organism or community that the file does not name
Subsystem of gapfilled_cpd00201_c0 (C-CoMP-STC/GEM-mit1002), a genome-scale metabolic model of an organism or community that the file does not name. It holds 14 reactions and 15 genes.
The model file names no subsystems; reactions are grouped by the subsystem or pathway that their identifiers have in BiGG, VMH, KEGG or MetaCyc, so a group may be only a fragment of its pathway.

1. (R)-Glycerate:NAD+ oxidoreductase, EC 1.1.1.60
   NAD + Glycerate <=> NADH + H+ + Tartronate semialdehyde  (cytosol)
   Genes: 1897

2. hydroxypyruvate aldose-ketose-isomerase, EC 5.3.1.22
   Hydroxypyruvate <=> Tartronate semialdehyde  (cytosol)
   Genes: 354

3. (R)-Glycerate:NADP+ oxidoreductase, EC 1.1.1.60
   NADP + Glycerate <=> NADPH + H+ + Tartronate semialdehyde  (cytosol)
   Genes: 1897

4. isocitrate glyoxylate-lyase (succinate-forming), EC 4.1.3.1
   Isocitrate <=> Succinate + Glyoxalate  (cytosol)
   Genes: 2733

5. 4-hydroxy-2-oxoglutarate glyoxylate-lyase (pyruvate-forming), EC 4.1.3.16, 4.1.3.42
   4-Hydroxy-2-oxoglutarate <=> Pyruvate + Glyoxalate  (cytosol)
   Genes: (2320 or 2349) and (2320 or 2349)

6. Glycolate:NAD+ oxidoreductase, EC 1.1.1.26, 1.1.1.29, 1.1.99.14
   NAD + Glycolate <=> NADH + Glyoxalate + H+  (cytosol)

7. Glycolate:NADP+ oxidoreductase, EC 1.1.1.26, 1.1.1.79
   NADP + Glycolate <=> NADPH + Glyoxalate + H+  (cytosol)

8. hydrogen-peroxide:hydrogen-peroxide oxidoreductase, EC 1.11.1.21, 1.11.1.6
   2 H2O + O2 => 2 H2O2  (cytosol)
   Genes: 3418 or 447 or 2381 or 3236 or 2428

9. 10-Formyltetrahydrofolate amidohydrolase, EC 3.5.1.10
   H2O + 10-Formyltetrahydrofolate => Formate + H+ + Tetrahydrofolate  (cytosol)
   Genes: 387

10. Formate:NAD+ oxidoreductase, EC 1.17.1.9, 1.2.1.2
   NAD + Formate => NADH + CO2  (cytosol)
   Genes: 1644

11. glycine synthase, EC 1.4.4.2, 1.8.1.4, 2.1.2.10
   NAD + Glycine + Tetrahydrofolate <=> NADH + CO2 + NH3 + 5-10-Methylenetetrahydrofolate  (cytosol)

12. L-Glutamate:ferredoxin oxidoreductase (transaminating), EC 1.4.7.1
   2 L-Glutamate + 2 Oxidizedferredoxin <=> 2-Oxoglutarate + L-Glutamine + 2 H+ + 2 Reducedferredoxin  (cytosol)
   Genes: 2045

13. 2-Phosphoglycolate phosphohydrolase, EC 3.1.3.18
   H2O + 2-Phosphoglycolate => Phosphate + Glycolate  (cytosol)
   Genes: 2146 or 1657

14. glycolaldehyde:NAD+ oxidoreductase, EC 1.2.1.21
   H2O + NAD + Glycolaldehyde => NADH + 2 H+ + Glycolate  (cytosol)